Glycine, serine, alanine, and threonine metabolism in Cutibacterium acnes HL025PA1
Subsystem of AGORA2 Cutibacterium acnes HL025PA1, a genome-scale metabolic model of Cutibacterium acnes HL025PA1, version 2.01. It holds 17 reactions and 26 genes.

reaction | equation | compartment | EC | gene rule | PMID
ASPKi: aspartate kinase, irreversible | L-aspartate + ATP -> 4-Phospho-L-aspartate + ADP | cytosol | - | 765089.3.760.peg | -
ASAD: aspartate-semialdehyde dehydrogenase | L-Aspartate 4-semialdehyde + NADP+ + phosphate <-> 4-Phospho-L-aspartate + H+ + NADPH | cytosol | 1.2.1.11 | 765089.3.244_2.peg | -
CHOLD: choline dehydrogenase | Choline + NAD+ -> betaine aldehyde + H+ + NADH | cytosol | 1.1.1.-, 1.1.1.1 | HMPREF9587_RS03830 or WP_002535983.1 or HMPREF9587_RS08675 or WP_002521768.1 or HMPREF9587_RS11145 or HMPREF9587_RS07310 | -
HSDx: homoserine dehydrogenase (NADH) | L-homoserine + NAD+ <-> L-Aspartate 4-semialdehyde + H+ + NADH | cytosol | 1.1.1.3 | 765089.3.1431.peg | -
HSDy: homoserine dehydrogenase (NADPH) | L-homoserine + NADP+ <-> L-Aspartate 4-semialdehyde + H+ + NADPH | cytosol | 1.1.1.3 | 765089.3.1431.peg | -
HSK: homoserine kinase | ATP + L-homoserine -> ADP + H+ + O-phosphonato-L-homoserine(2-) | cytosol | 2.7.1.39 | 765089.3.1433_6.peg | -
THRS: Threonine Synthase | H2O + O-phosphonato-L-homoserine(2-) -> phosphate + L-threonine | cytosol | 4.2.3.1 | 765089.3.1432.peg | -
THRD: L-threonine dehydrogenase | NAD+ + L-threonine -> L-2-amino-3-oxobutanoic acid + H+ + NADH | cytosol | 1.1.1.103 | 765089.3.166.peg | -
GLYAT: glycine C-acetyltransferase | Acetyl-CoA + Glycine <-> L-2-amino-3-oxobutanoic acid + CoA | cytosol | 2.3.1.29 | 765089.3.165_4.peg | -
OCSERAL: O-carbamoyl-L-serine ammonia-lyase (decarboxylating; pyruvate-forming) | H2O + H+ + O-Carbamoyl-L-serine <-> CO2 + 2 Ammonium + Pyruvate | cytosol | - | WP_009640196.1 | -
PGCDr: 3-Phospho-D-glycerateNAD+ 2-oxidoreductase | 3-Phospho-D-glycerate + NAD+ <-> 3-phosphonatooxypyruvate(3-) + H+ + NADH | cytosol | 1.1.1.95 | 765089.3.1416.peg or 765089.3.687.peg | -
PSERT: Phosphoserine Transaminase | 3-phosphonatooxypyruvate(3-) + L-glutamate -> 2-Oxoglutarate + O-Phospho-L-serine | cytosol | 2.6.1.52 | 765089.3.82_2.peg | -
PSP_L: Phosphoserine Phosphatase (L-Serine) | H2O + O-Phospho-L-serine -> phosphate + L-serine | cytosol | 3.1.3.3 | 765089.3.851_4.peg | -
GHMT2r: Glycine Hydroxymethyltransferase, Reversible | L-serine + 5,6,7,8-Tetrahydrofolate <-> Glycine + H2O + 5,10-Methylenetetrahydrofolate | cytosol | 2.1.2.1 | 765089.3.194.peg | -
GCCa: glycine-cleavage complex | Glycine + H+ + Lipoylprotein -> S-Aminomethyldihydrolipoylprotein + CO2 | cytosol | 1.4.4.2 | HMPREF9587_RS02340 | -
GCCb: glycine cleavage complex | S-Aminomethyldihydrolipoylprotein + 5,6,7,8-Tetrahydrofolate -> Dihydrolipolprotein + 5,10-Methylenetetrahydrofolate + Ammonium | cytosol | 2.1.2.10 | ((HMPREF9587_RS03880 or HMPREF9587_RS02345) and HMPREF9587_RS02350) or (HMPREF9587_RS00735 or WP_002515979.1) | -
GCCc: glycine-cleavage complex | Dihydrolipolprotein + NAD+ -> H+ + Lipoylprotein + NADH | cytosol | 1.8.1.4 | HMPREF9587_RS00855 or (HMPREF9587_RS02340 and (HMPREF9587_RS03880 or HMPREF9587_RS02345)) or (unknown gene and (HMPREF9587_RS03880 or HMPREF9587_RS02345) and unknown gene) | -

Genes: 765089.3.244_2.peg, 765089.3.760.peg, HMPREF9587_RS03830, WP_002535983.1, HMPREF9587_RS08675, WP_002521768.1, HMPREF9587_RS11145, HMPREF9587_RS07310, HMPREF9587_RS02340, HMPREF9587_RS03880, HMPREF9587_RS02345, HMPREF9587_RS02350, HMPREF9587_RS00735, WP_002515979.1, HMPREF9587_RS00855, 765089.3.194.peg, 765089.3.165_4.peg, 765089.3.1431.peg, 765089.3.1433_6.peg, WP_009640196.1, 765089.3.1416.peg, 765089.3.687.peg, 765089.3.82_2.peg, 765089.3.851_4.peg, 765089.3.166.peg, 765089.3.1432.peg